One subsystem of allOutput (diCenzo-GC/S_meliloti_pSymA_swapping), a genome-scale metabolic model of an organism or community that the file does not name: 5 reactions and 3 genes.
The model file names no subsystems; reactions are grouped by the subsystem or pathway that their identifiers have in BiGG, VMH, KEGG or MetaCyc, so a group may be only a fragment of its pathway.

- NAD + L-Arabinose ⇌ NADH + H+ + L-Arabinono-1,4-lactone in the cytosol. L-Arabinose:NAD+ 1-oxidoreductase (EC 1.1.1.46), encoded by unknown gene.
- H2O + L-Arabinono-1,4-lactone ⇌ H+ + L-Arabinonate in the cytosol. L-Arabinono-1,4-lactone lactonohydrolase (EC 3.1.1.15), encoded by unknown gene.
- L-Arabinonate → H2O + 2-Dehydro-3-deoxy-L-pentonate in the cytosol. L-Arabinonate hydro-lyase (EC 4.2.1.25), encoded by Annotated_BL225C.CDS.12217.
- 2-Dehydro-3-deoxy-L-pentonate ⇌ H2O + 2,5-Dioxopentanoate in the cytosol. 2-Dehydro-3-deoxy-L-arabinonate hydro-lyase (EC 4.2.1.141, 4.2.1.43), encoded by unknown gene.
- H+ + 5-Dehydro-4-deoxy-D-glucarate → H2O + CO2 + 2,5-Dioxopentanoate in the cytosol. 5-Dehydro-4-deoxy-D-glucarate hydro-lyase (decarboxylating) (EC 4.2.1.41), encoded by Annotated_BL225C.CDS.11804 or (Annotated_BL225C.CDS.12092).

Genes: Annotated_BL225C.CDS.11804, Annotated_BL225C.CDS.12092, Annotated_BL225C.CDS.12217

Subsystem: Ascorbate and aldarate metabolism